L-tyrosine degradation IV (to 4-methylphenol) in an organism or community that the file does not name
Subsystem of GCA_000020225.1 (dienerlab/2026_strain_course), a genome-scale metabolic model of an organism or community that the file does not name. It holds 12 reactions and 3 genes.

reaction | equation | compartment | EC | gene rule | PMID
rxn11208_c0: methionine aminotransferase | L-Tyrosine + 4-methylthio 2-oxobutyrate <=> L-Methionine + p-hydroxyphenylpyruvate | cytosol | 2.6.1.1, 2.6.1.57, 2.6.1.5, 2.6.1.27 | CP001071_1_1592 or CP001071_1_1781 or CP001071_1_2148 | -
rxn05108_c0: 2-keto-4-methylthiobutyrate transamination | L-Glutamate + 4-methylthio 2-oxobutyrate <=> L-Methionine + 2-Oxoglutarate | cytosol | 2.6.1.1, 2.6.1.57, 2.6.1.27 | CP001071_1_1592 or CP001071_1_1781 or CP001071_1_2148 | -
rxn00260_c0: L-Aspartate:2-oxoglutarate aminotransferase | 2-Oxoglutarate + L-Aspartate <=> Oxaloacetate + L-Glutamate | cytosol | 2.6.1.1, 2.6.1.57, 2.6.1.27 | CP001071_1_1592 or CP001071_1_1781 or CP001071_1_2148 | -
rxn00483_c0: L-Tryptophan:2-oxoglutarate aminotransferase | 2-Oxoglutarate + L-Tryptophan <=> L-Glutamate + Indolepyruvate | cytosol | 2.6.1.1, 2.6.1.57, 2.6.1.27 | CP001071_1_1592 or CP001071_1_1781 or CP001071_1_2148 | -
rxn00493_c0: L-Phenylalanine:2-oxoglutarate aminotransferase | 2-Oxoglutarate + L-Phenylalanine <=> L-Glutamate + Phenylpyruvate | cytosol | 2.6.1.1, 2.6.1.57, 2.6.1.27 | CP001071_1_1592 or CP001071_1_1781 or CP001071_1_2148 | -
rxn00527_c0: L-Tyrosine:2-oxoglutarate aminotransferase | 2-Oxoglutarate + L-Tyrosine <=> L-Glutamate + p-hydroxyphenylpyruvate | cytosol | 2.6.1.1, 2.6.1.57, 2.6.1.27 | CP001071_1_1592 or CP001071_1_1781 or CP001071_1_2148 | -
rxn00647_c0: L-Cysteine:2-oxoglutarate aminotransferase | 2-Oxoglutarate + L-Cysteine <=> L-Glutamate + Mercaptopyruvate | cytosol | 2.6.1.1, 2.6.1.57, 2.6.1.27 | CP001071_1_1592 or CP001071_1_1781 or CP001071_1_2148 | -
rxn01757_c0: L-Cysteate:2-oxoglutarate aminotransferase | 2-Oxoglutarate + L-Cysteate <=> L-Glutamate + 3-Sulfopyruvate | cytosol | 2.6.1.1, 2.6.1.57, 2.6.1.27 | CP001071_1_1592 or CP001071_1_1781 or CP001071_1_2148 | -
rxn01906_c0: 3-Sulfino-L-alanine:2-oxoglutarate aminotransferase | 2-Oxoglutarate + 3-Sulfinoalanine <=> L-Glutamate + 3-Sulfinopyruvate | cytosol | 2.6.1.1, 2.6.1.57, 2.6.1.27 | CP001071_1_1592 or CP001071_1_1781 or CP001071_1_2148 | -
rxn01947_c0: 5-Hydroxy-L-tryptophan:2-oxoglutarate aminotransferase | 2-Oxoglutarate + 5-Hydroxy-L-tryptophan <=> L-Glutamate + 5-Hydroxyindolepyruvate | cytosol | 2.6.1.1, 2.6.1.57, 2.6.1.27 | CP001071_1_1592 or CP001071_1_1781 or CP001071_1_2148 | -
rxn15507_c0: L-erythro-4-Hydroxyglutamate:2-oxoglutarate aminotransferase | 2-Oxoglutarate + (2S,4R)-2-amino-4-hydroxypentanedioate <=> L-Glutamate + (2R)-2-hydroxy-4-oxopentanedioate | cytosol | 2.6.1.1, 2.6.1.57, 2.6.1.27 | CP001071_1_1592 or CP001071_1_1781 or CP001071_1_2148 | -
rxn01270_c0: L-arogenate:2-oxoglutarate aminotransferase | Oxaloacetate + Pretyrosine <=> L-Aspartate + Prephenate | cytosol | 2.6.1.1, 2.6.1.57, 2.6.1.27 | CP001071_1_1592 or CP001071_1_1781 or CP001071_1_2148 | -